One subsystem of AGORA2 Enterococcus faecalis B2867, a genome-scale metabolic model of Enterococcus faecalis B2867, version 2.01: 4 reactions and 4 genes.

1. Alanyl Aminopeptidase (Cys-Gly), EC 3.4.11.1, 3.4.11.2, 3.4.11.23, 3.4.13.-, 3.4.13.18
   L-cysteinylglycine + Water => L-cysteine + Glycine  (cytosol)
   Genes: SOS_RS12690 or SOS_RS06715

2. Gamma-Glutamylcysteine Synthetase, EC 6.3.2.2
   ATP + L-cysteine + L-glutamate => ADP + gamma-L-Glutamyl-L-cysteine + proton + hydrogenphosphate  (cytosol)
   Genes: SOS_RS17035

3. Glutathione Synthetase, EC 6.3.2.3
   ATP + gamma-L-Glutamyl-L-cysteine + Glycine => ADP + Reduced glutathione + proton + hydrogenphosphate  (cytosol)
   Genes: SOS_RS17035

4. glutathione disulfide reductase, EC 1.8.1.7
   2 Reduced glutathione + Nicotinamide adenine dinucleotide phosphate <=> Oxidized glutathione + proton + Nicotinamide adenine dinucleotide phosphate - reduced  (cytosol)
   Genes: SOS_RS17840

Genes: SOS_RS12690, SOS_RS06715, SOS_RS17035, SOS_RS17840

Subsystem: Glutathione metabolism